Alcanivorax-pacificus (paromita98/RECONSTRUCTION-OF-GENOME-SCALE-METABOLIC-MODEL), a genome-scale metabolic model of Isoalcanivorax pacificus: subsystems with one or two reactions (part 1 of 4)

1. Urea-1-carboxylate amidohydrolase, EC 3.5.1.54
   H2O + 3 H+ + Allophanate → 2 CO2 + 2 NH3  (cytosol)
   Genes: NZ_CP004387_1_2765040_2763331 or NZ_CP004387_1_578790_580481
Subsystem: cyanuric acid degradation II

1. Urea-1-carboxylate amidohydrolase, EC 3.5.1.54
   H2O + 3 H+ + Allophanate → 2 CO2 + 2 NH3  (cytosol)
   Genes: NZ_CP004387_1_2765040_2763331 or NZ_CP004387_1_578790_580481
Subsystem: cyanuric acid degradation I

1. glyoxylate carboxy-lyase (dimerizing; tartronate-semialdehyde-forming), EC 4.1.1.47
   H+ + 2 Glyoxalate → CO2 + Tartronate semialdehyde  (cytosol)
   Genes: NZ_CP004387_1_705467_707161
Subsystem: glycolate and glyoxylate degradation I

1. 2-Nitropropane:oxygen 2-oxidoreductase, EC 1.13.12.16, 1.13.11.32
   O2 + 2 2-Nitropropane → 2 H+ + 2 Nitrite + 2 Acetone  (cytosol)
   Genes: NZ_CP004387_1_1310578_1311519 or NZ_CP004387_1_3355277_3354309
2. Nitrite reductase (NAD(P)H), EC 1.7.1.4, 1.6.6.4
   5 H+ + Nitrite + 3 NADPH → 2 H2O + NH3 + 3 NADP  (cytosol)
   Genes: NZ_CP004387_1_1954567_1957110
Subsystem: alkylnitronates degradation

1. Fe(II):oxygen oxidoreductase, EC 1.16.3.1
   4 H+ + O2 + 4 Fe2+ → 2 H2O + 4 fe3  (cytosol)
   Genes: NZ_CP004387_1_1545229_1545690
Subsystem: BACTERIOFERRITIN-PWY

1. Ferrocytochrome-c:oxygen oxidoreductase, EC 1.9.3.1
   4 H+ + O2 + 4 Cytochrome c2+ → 2 H2O + 4 Cytochrome c3+  (cytosol)
   Genes: (NZ_CP004387_1_3044292_3045878 or NZ_CP004387_1_3335259_3333538 or NZ_CP004387_1_4096018_4098015 or NZ_CP004387_1_520899_519472) and NZ_CP004387_1_3046533_3047348
Subsystem: arsenite oxidation I (respiratory)

1. Ferrocytochrome-c:oxygen oxidoreductase, EC 1.9.3.1
   4 H+ + O2 + 4 Cytochrome c2+ → 2 H2O + 4 Cytochrome c3+  (cytosol)
   Genes: (NZ_CP004387_1_3044292_3045878 or NZ_CP004387_1_3335259_3333538 or NZ_CP004387_1_4096018_4098015 or NZ_CP004387_1_520899_519472) and NZ_CP004387_1_3046533_3047348
Subsystem: arsenite to oxygen electron transfer (via azurin)

1. Ferrocytochrome-c:oxygen oxidoreductase, EC 1.9.3.1
   4 H+ + O2 + 4 Cytochrome c2+ → 2 H2O + 4 Cytochrome c3+  (cytosol)
   Genes: (NZ_CP004387_1_3044292_3045878 or NZ_CP004387_1_3335259_3333538 or NZ_CP004387_1_4096018_4098015 or NZ_CP004387_1_520899_519472) and NZ_CP004387_1_3046533_3047348
2. Ferredoxin:NADP+ oxidoreductase, EC 1.18.1.2, 1.6.7.1
   H+ + NADP + 2 Reducedferredoxin → NADPH + 2 Oxidizedferredoxin  (cytosol)
   Genes: NZ_CP004387_1_1577405_1576653
Subsystem: NADPH to cytochrome c oxidase via plastocyanin

1. porphobilinogen:(4-[2-carboxyethyl]-3-[carboxymethyl]pyrrol-2-yl)methyltransferase (hydrolysing), EC 2.5.1.61, 4.3.1.8
   H2O + 4 Porphobilinogen → 4 NH3 + Hydroxymethylbilane  (cytosol)
   Genes: NZ_CP004387_1_457147_458067
Subsystem: dipyrromethane cofactor biosynthesis

1. ATP phosphohydrolase (protein-secreting), EC 7.1.2.2, 3.6.3.14
   H2O + ATP → Phosphate + H+ + ADP  (cytosol)
   Genes: NZ_CP004387_1_4090382_4088841 or NZ_CP004387_1_3966309_3965548
Subsystem: PWY2B4Q-9

1. ATP phosphohydrolase (protein-secreting), EC 7.1.2.2, 3.6.3.14
   H2O + ATP → Phosphate + H+ + ADP  (cytosol)
   Genes: NZ_CP004387_1_4090382_4088841 or NZ_CP004387_1_3966309_3965548
2. ATP phosphohydrolase (ferric-ion-transporting), EC 3.6.3.30, 7.2.2.e
   H2O [cytosol] + ATP [cytosol] + fe3 [extracellular space] → Phosphate [cytosol] + H+ [cytosol] + fe3 [cytosol] + ADP [cytosol]
   Genes: NZ_CP004387_1_1780762_1782543 or NZ_CP004387_1_204770_205702 or NZ_CP004387_1_205928_207430 or NZ_CP004387_1_2681739_2679949 or NZ_CP004387_1_2698005_2699357 or NZ_CP004387_1_3121485_3120445 or NZ_CP004387_1_391837_389435 or NZ_CP004387_1_779925_781001
Subsystem: arsenate detoxification III (mycothiol)

1. ATP phosphohydrolase (protein-secreting), EC 7.1.2.2, 3.6.3.14
   H2O + ATP → Phosphate + H+ + ADP  (cytosol)
   Genes: NZ_CP004387_1_4090382_4088841 or NZ_CP004387_1_3966309_3965548
Subsystem: oleandomycin activation/inactivation

1. ATP phosphohydrolase (protein-secreting), EC 7.1.2.2, 3.6.3.14
   H2O + ATP → Phosphate + H+ + ADP  (cytosol)
   Genes: NZ_CP004387_1_4090382_4088841 or NZ_CP004387_1_3966309_3965548
2. ATP phosphohydrolase (ferric-ion-transporting), EC 3.6.3.30, 7.2.2.e
   H2O [cytosol] + ATP [cytosol] + fe3 [extracellular space] → Phosphate [cytosol] + H+ [cytosol] + fe3 [cytosol] + ADP [cytosol]
   Genes: NZ_CP004387_1_1780762_1782543 or NZ_CP004387_1_204770_205702 or NZ_CP004387_1_205928_207430 or NZ_CP004387_1_2681739_2679949 or NZ_CP004387_1_2698005_2699357 or NZ_CP004387_1_3121485_3120445 or NZ_CP004387_1_391837_389435 or NZ_CP004387_1_779925_781001
Subsystem: arsenate detoxification II

1. ATP phosphohydrolase (protein-secreting), EC 7.1.2.2, 3.6.3.14
   H2O + ATP → Phosphate + H+ + ADP  (cytosol)
   Genes: NZ_CP004387_1_4090382_4088841 or NZ_CP004387_1_3966309_3965548
2. ATP phosphohydrolase (ferric-ion-transporting), EC 3.6.3.30, 7.2.2.e
   H2O [cytosol] + ATP [cytosol] + fe3 [extracellular space] → Phosphate [cytosol] + H+ [cytosol] + fe3 [cytosol] + ADP [cytosol]
   Genes: NZ_CP004387_1_1780762_1782543 or NZ_CP004387_1_204770_205702 or NZ_CP004387_1_205928_207430 or NZ_CP004387_1_2681739_2679949 or NZ_CP004387_1_2698005_2699357 or NZ_CP004387_1_3121485_3120445 or NZ_CP004387_1_391837_389435 or NZ_CP004387_1_779925_781001
Subsystem: roxarsone degradation I

1. ATP phosphohydrolase (protein-secreting), EC 7.1.2.2, 3.6.3.14
   H2O + ATP → Phosphate + H+ + ADP  (cytosol)
   Genes: NZ_CP004387_1_4090382_4088841 or NZ_CP004387_1_3966309_3965548
Subsystem: PWY-8421

1. ATP phosphohydrolase (protein-secreting), EC 7.1.2.2, 3.6.3.14
   H2O + ATP → Phosphate + H+ + ADP  (cytosol)
   Genes: NZ_CP004387_1_4090382_4088841 or NZ_CP004387_1_3966309_3965548
Subsystem: PWY-8422

1. ATP phosphohydrolase (protein-secreting), EC 7.1.2.2, 3.6.3.14
   H2O + ATP → Phosphate + H+ + ADP  (cytosol)
   Genes: NZ_CP004387_1_4090382_4088841 or NZ_CP004387_1_3966309_3965548
Subsystem: PWY-8423

1. ATP phosphohydrolase (protein-secreting), EC 7.1.2.2, 3.6.3.14
   H2O + ATP → Phosphate + H+ + ADP  (cytosol)
   Genes: NZ_CP004387_1_4090382_4088841 or NZ_CP004387_1_3966309_3965548
2. phosphate-transporting ATPase, EC 7.3.2.1, 3.6.3.27
   H2O [cytosol] + ATP [cytosol] + Phosphate [extracellular space] → 2 Phosphate [cytosol] + H+ [cytosol] + ADP [cytosol]
   Genes: NZ_CP004387_1_178389_179399 or NZ_CP004387_1_3966309_3965548
Subsystem: PI-ABC-TRANS

1. ATP phosphohydrolase (protein-secreting), EC 7.1.2.2, 3.6.3.14
   H2O + ATP → Phosphate + H+ + ADP  (cytosol)
   Genes: NZ_CP004387_1_4090382_4088841 or NZ_CP004387_1_3966309_3965548
2. Na+ F1FO ATP synthase, EC 7.2.2.1, 3.6.3.15
   Phosphate [cytosol] + H+ [cytosol] + ADP [cytosol] + 4 Na+ [extracellular space] → H2O [cytosol] + ATP [cytosol] + 4 Na+ [cytosol]
   Genes: NZ_CP004387_1_4087900_4086542 and NZ_CP004387_1_4090382_4088841
Subsystem: NA-F0F1ATPSYN

1. Fe2+:NAD+ oxidoreductase, EC 1.16.1.7
   2 fe3 + NADH → H+ + 2 Fe2+ + NAD  (cytosol)
Subsystem: iron reduction and absorption

1. L-glutamate:NAD+ oxidoreductase (transaminating), EC 1.4.1.14
   NAD + 2 L-Glutamate ⇌ H+ + NADH + 2-Oxoglutarate + L-Glutamine  (cytosol)
   Genes: NZ_CP004387_1_357117_361508 and NZ_CP004387_1_361601_363004
Subsystem: L-glutamate biosynthesis IV

1. L-Glutamate:NADP+ oxidoreductase (transaminating), EC 1.4.1.13, 2.6.1.53
   H+ + 2-Oxoglutarate + L-Glutamine + NADPH → 2 L-Glutamate + NADP  (cytosol)
   Genes: NZ_CP004387_1_357126_361532 and NZ_CP004387_1_361601_363004
Subsystem: L-glutamine degradation II

1. carbonate hydro-lyase (carbon-dioxide-forming), EC 4.2.1.1
   H+ + H2CO3 ⇌ H2O + CO2  (cytosol)
   Genes: NZ_CP004387_1_247595_248206
Subsystem: cyanate degradation

1. carbonate hydro-lyase (carbon-dioxide-forming), EC 4.2.1.1
   H+ + H2CO3 ⇌ H2O + CO2  (cytosol)
   Genes: NZ_CP004387_1_247595_248206
2. phosphate:oxaloacetate carboxy-lyase (adding phosphate;phosphoenolpyruvate-forming), EC 4.1.1.31
   H2O + CO2 + Phosphoenolpyruvate → Phosphate + H+ + Oxaloacetate  (cytosol)
   Genes: NZ_CP004387_1_1293260_1295914
Subsystem: CO2 fixation into oxaloacetate (anaplerotic)

1. Formate:NADP+ oxidoreductase, EC 1.17.1.10
   NADP + Formate → CO2 + NADPH  (cytosol)
Subsystem: carbon tetrachloride degradation II

1. ATP:nicotinamide-nucleotide adenylyltransferase, EC 2.7.7.18
   ATP + Nicotinamide ribonucleotide ⇌ PPi + NAD  (cytosol)
2. ATP:nicotinamide-nucleotide adenylyltransferase, EC 2.7.7.18
   ATP + Nicotinate ribonucleotide ⇌ PPi + Deamido-NAD  (cytosol)
Subsystem: NAD biosynthesis III (from nicotinamide)

1. ATP:nicotinamide-nucleotide adenylyltransferase, EC 2.7.7.18
   ATP + Nicotinamide ribonucleotide ⇌ PPi + NAD  (cytosol)
2. ATP:nicotinamide-nucleotide adenylyltransferase, EC 2.7.7.18
   ATP + Nicotinate ribonucleotide ⇌ PPi + Deamido-NAD  (cytosol)
Subsystem: NAD salvage pathway IV (from nicotinamide riboside)

1. Carbon-dioxide:ammonia ligase (ADP-forming,carbamate-phosphorylating), EC 6.3.4.16, 2.7.2.5
   H2O + CO2 + NH3 + 2 ATP → Phosphate + 3 H+ + 2 ADP + Carbamoylphosphate  (cytosol)
   Genes: NZ_CP004387_1_3713722_3710510
Subsystem: guadinomine B biosynthesis

1. ATP:riboflavin 5'-phosphotransferase, EC 2.7.1.26
   Riboflavin + ATP → H+ + ADP + FMN  (cytosol)
2. ATP:FMN adenylyltransferase, EC 2.7.7.2
   ATP + FMN ⇌ PPi + FAD  (cytosol)
Subsystem: flavin biosynthesis IV (mammalian)

1. ATP:L-methionine S-adenosyltransferase, EC 2.5.1.6, 2.4.2.13
   H2O + ATP + L-Methionine → PPi + Phosphate + H+ + S-Adenosyl-L-methionine  (cytosol)
   Genes: NZ_CP004387_1_159737_158616
2. ATP:L-selenomethione S-adenosyltransferase, EC 2.5.1.6, 2.4.2.13
   H2O + ATP + Selenomethionine → PPi + Phosphate + H+ + Se-Adenosylselenomethionine  (cytosol)
   Genes: NZ_CP004387_1_159737_158616
Subsystem: L-methionine degradation I (to L-homocysteine)

1. ATP:L-methionine S-adenosyltransferase, EC 2.5.1.6, 2.4.2.13
   H2O + ATP + L-Methionine → PPi + Phosphate + H+ + S-Adenosyl-L-methionine  (cytosol)
   Genes: NZ_CP004387_1_159737_158616
2. ATP:L-selenomethione S-adenosyltransferase, EC 2.5.1.6, 2.4.2.13
   H2O + ATP + Selenomethionine → PPi + Phosphate + H+ + Se-Adenosylselenomethionine  (cytosol)
   Genes: NZ_CP004387_1_159737_158616
Subsystem: 2'-deoxymugineic acid phytosiderophore biosynthesis

1. ATP:L-methionine S-adenosyltransferase, EC 2.5.1.6, 2.4.2.13
   H2O + ATP + L-Methionine → PPi + Phosphate + H+ + S-Adenosyl-L-methionine  (cytosol)
   Genes: NZ_CP004387_1_159737_158616
2. ATP:L-selenomethione S-adenosyltransferase, EC 2.5.1.6, 2.4.2.13
   H2O + ATP + Selenomethionine → PPi + Phosphate + H+ + Se-Adenosylselenomethionine  (cytosol)
   Genes: NZ_CP004387_1_159737_158616
Subsystem: S-adenosyl-L-methionine biosynthesis

1. S-adenosyl-L-methionine carboxy-lyase [(5-deoxy-5-adenosyl)(3-aminopropyl)methylsulfonium-forming], EC 4.1.1.50
   H+ + S-Adenosyl-L-methionine → CO2 + S-Adenosylmethioninamine  (cytosol)
   Genes: NZ_CP004387_1_3174450_3173671
2. S-adenosylmethioninamine:spermidine 3-aminopropyltransferase, EC 2.5.1.16
   S-Adenosylmethioninamine + Spermidine ⇌ H+ + 5-Methylthioadenosine + Spermine  (cytosol)
Subsystem: spermine biosynthesis

1. S-adenosyl-L-methionine carboxy-lyase [(5-deoxy-5-adenosyl)(3-aminopropyl)methylsulfonium-forming], EC 4.1.1.50
   H+ + S-Adenosyl-L-methionine → CO2 + S-Adenosylmethioninamine  (cytosol)
   Genes: NZ_CP004387_1_3174450_3173671
2. L-lysine carboxy-lyase (cadaverine-forming), EC 4.1.1.18
   H+ + L-Lysine → CO2 + Cadaverine  (cytosol)
Subsystem: aminopropylcadaverine biosynthesis

1. S-adenosyl-L-methionine carboxy-lyase [(5-deoxy-5-adenosyl)(3-aminopropyl)methylsulfonium-forming], EC 4.1.1.50
   H+ + S-Adenosyl-L-methionine → CO2 + S-Adenosylmethioninamine  (cytosol)
   Genes: NZ_CP004387_1_3174450_3173671
2. L-arginine carboxy-lyase (agmatine-forming), EC 4.1.1.19
   H+ + L-Arginine → CO2 + Agmatine  (cytosol)
   Genes: NZ_CP004387_1_3788072_3786183
Subsystem: spermidine biosynthesis III

1. AMP:diphosphate phospho-D-ribosyltransferase, EC 2.4.2.8
   PRPP + Adenine → PPi + H+ + AMP  (cytosol)
2. GMP:diphosphate 5-phospho-alpha-D-ribosyltransferase, EC 2.4.2.8
   PRPP + Guanine → PPi + H+ + GMP  (cytosol)
Subsystem: adenine and adenosine salvage II

1. Pyruvaldehyde:NAD+ oxidoreductase, EC 1.2.1.22
   H2O + NAD + 2-Oxopropanal → 2 H+ + Pyruvate + NADH  (cytosol)
   Genes: NZ_CP004387_1_1556292_1557737 or NZ_CP004387_1_1605592_1607118 or NZ_CP004387_1_773321_771885
2. (S)-lactaldehyde:NAD+ oxidoreductase, EC 1.2.1.21
   H2O + NAD + L-Lactaldehyde → 2 H+ + NADH + L-Lactate  (cytosol)
   Genes: NZ_CP004387_1_1556292_1557737 or NZ_CP004387_1_1605592_1607118 or NZ_CP004387_1_773321_771885
Subsystem: L-lactaldehyde degradation (aerobic)

1. Pyruvaldehyde:NAD+ oxidoreductase, EC 1.2.1.22
   H2O + NAD + 2-Oxopropanal → 2 H+ + Pyruvate + NADH  (cytosol)
   Genes: NZ_CP004387_1_1556292_1557737 or NZ_CP004387_1_1605592_1607118 or NZ_CP004387_1_773321_771885
2. (S)-lactaldehyde:NAD+ oxidoreductase, EC 1.2.1.21
   H2O + NAD + L-Lactaldehyde → 2 H+ + NADH + L-Lactate  (cytosol)
   Genes: NZ_CP004387_1_1556292_1557737 or NZ_CP004387_1_1605592_1607118 or NZ_CP004387_1_773321_771885
Subsystem: lactate biosynthesis (archaea)

1. Pyruvaldehyde:NAD+ oxidoreductase, EC 1.2.1.22
   H2O + NAD + 2-Oxopropanal → 2 H+ + Pyruvate + NADH  (cytosol)
   Genes: NZ_CP004387_1_1556292_1557737 or NZ_CP004387_1_1605592_1607118 or NZ_CP004387_1_773321_771885
2. (R)-Lactaldehyde:NAD+ 2-oxidoreductase, EC 1.2.1.47
   H2O + NAD + D-Lactaldehyde → 2 H+ + NADH + D-Lactate  (cytosol)
   Genes: NZ_CP004387_1_1313383_1312028 or NZ_CP004387_1_1556292_1557737 or NZ_CP004387_1_1605592_1607118 or NZ_CP004387_1_773321_771885
Subsystem: methylglyoxal degradation VII

1. (S)-malate:NAD+ oxidoreductase (decarboxylating), EC 1.1.1.38
   NAD + L-Malate → CO2 + Pyruvate + NADH  (cytosol)
   Genes: NZ_CP004387_1_344456_345619
2. oxaloacetate carboxy-lyase (pyruvate-forming), EC 4.1.1.112, 4.1.1.3, 7.2.4.2
   H+ + Oxaloacetate → CO2 + Pyruvate  (cytosol)
   Genes: (NZ_CP004387_1_1573283_1575043 and NZ_CP004387_1_1575057_1576295) or NZ_CP004387_1_344414_345616
Subsystem: L-malate degradation II

1. (R)-Malate:NAD+ oxidoreductase (decarboxylating), EC 1.1.1.83
   NAD + D-Malate → CO2 + Pyruvate + NADH  (cytosol)
   Genes: NZ_CP004387_1_771823_770810
Subsystem: D-malate degradation

1. (R)-Malate:NAD+ oxidoreductase (decarboxylating), EC 1.1.1.83
   NAD + D-Malate → CO2 + Pyruvate + NADH  (cytosol)
   Genes: NZ_CP004387_1_771823_770810
2. (R)-Malate hydro-lyase, EC 4.2.1.31
   D-Malate ⇌ H2O + Maleate  (cytosol)
   Genes: NZ_CP004387_1_1826729_1827367
Subsystem: gentisate degradation II

1. L-serine ammonia-lyase, EC 4.3.1.19, 4.2.1.16
   L-Serine → NH3 + Pyruvate  (cytosol)
2. L-threonine ammonia-lyase (2-oxobutanoate-forming), EC 4.3.1.19, 4.2.1.16
   L-Threonine → NH3 + 2-Oxobutyrate  (cytosol)
   Genes: NZ_CP004387_1_192970_194520
Subsystem: L-threonine degradation I

1. acetaldehyde:NAD+ oxidoreductase (CoA-acetylating), EC 1.2.1.10
   NAD + CoA + Acetaldehyde ⇌ H+ + NADH + Acetyl-CoA  (cytosol)
   Genes: NZ_CP004387_1_1558581_1559489 or NZ_CP004387_1_3024829_3025746
2. butanal:NAD+ oxidoreductase (CoA-acylating), EC 1.2.1.10
   NAD + CoA + Butanal ⇌ H+ + NADH + Butyryl-CoA  (cytosol)
   Genes: NZ_CP004387_1_1558581_1559489 or NZ_CP004387_1_3024829_3025746
Subsystem: 2-aminoethylphosphonate degradation I

1. acetaldehyde:NAD+ oxidoreductase (CoA-acetylating), EC 1.2.1.10
   NAD + CoA + Acetaldehyde ⇌ H+ + NADH + Acetyl-CoA  (cytosol)
   Genes: NZ_CP004387_1_1558581_1559489 or NZ_CP004387_1_3024829_3025746
2. butanal:NAD+ oxidoreductase (CoA-acylating), EC 1.2.1.10
   NAD + CoA + Butanal ⇌ H+ + NADH + Butyryl-CoA  (cytosol)
   Genes: NZ_CP004387_1_1558581_1559489 or NZ_CP004387_1_3024829_3025746
Subsystem: L-threonine degradation IV

1. acetaldehyde:NAD+ oxidoreductase (CoA-acetylating), EC 1.2.1.10
   NAD + CoA + Acetaldehyde ⇌ H+ + NADH + Acetyl-CoA  (cytosol)
   Genes: NZ_CP004387_1_1558581_1559489 or NZ_CP004387_1_3024829_3025746
2. butanal:NAD+ oxidoreductase (CoA-acylating), EC 1.2.1.10
   NAD + CoA + Butanal ⇌ H+ + NADH + Butyryl-CoA  (cytosol)
   Genes: NZ_CP004387_1_1558581_1559489 or NZ_CP004387_1_3024829_3025746
Subsystem: triethylamine degradation

1. acetaldehyde:NAD+ oxidoreductase (CoA-acetylating), EC 1.2.1.10
   NAD + CoA + Acetaldehyde ⇌ H+ + NADH + Acetyl-CoA  (cytosol)
   Genes: NZ_CP004387_1_1558581_1559489 or NZ_CP004387_1_3024829_3025746
2. butanal:NAD+ oxidoreductase (CoA-acylating), EC 1.2.1.10
   NAD + CoA + Butanal ⇌ H+ + NADH + Butyryl-CoA  (cytosol)
   Genes: NZ_CP004387_1_1558581_1559489 or NZ_CP004387_1_3024829_3025746
Subsystem: 2-deoxy-D-ribose degradation I

1. acetaldehyde:NAD+ oxidoreductase (CoA-acetylating), EC 1.2.1.10
   NAD + CoA + Acetaldehyde ⇌ H+ + NADH + Acetyl-CoA  (cytosol)
   Genes: NZ_CP004387_1_1558581_1559489 or NZ_CP004387_1_3024829_3025746
2. butanal:NAD+ oxidoreductase (CoA-acylating), EC 1.2.1.10
   NAD + CoA + Butanal ⇌ H+ + NADH + Butyryl-CoA  (cytosol)
   Genes: NZ_CP004387_1_1558581_1559489 or NZ_CP004387_1_3024829_3025746
Subsystem: sulfoacetaldehyde degradation IV

1. acetyl-CoA:phosphate acetyltransferase, EC 2.3.1.8
   Phosphate + Acetyl-CoA ⇌ CoA + Acetylphosphate  (cytosol)
2. ATP:acetate phosphotransferase, EC 2.7.2.15, 2.7.2.1
   ATP + Acetate ⇌ ADP + Acetylphosphate  (cytosol)
   Genes: NZ_CP004387_1_867508_866345
Subsystem: methanogenesis from acetate

1. acetyl-CoA:phosphate acetyltransferase, EC 2.3.1.8
   Phosphate + Acetyl-CoA ⇌ CoA + Acetylphosphate  (cytosol)
2. ATP:acetate phosphotransferase, EC 2.7.2.15, 2.7.2.1
   ATP + Acetate ⇌ ADP + Acetylphosphate  (cytosol)
   Genes: NZ_CP004387_1_867508_866345
Subsystem: acetate and ATP formation from acetyl-CoA I

1. acetyl-CoA:phosphate acetyltransferase, EC 2.3.1.8
   Phosphate + Acetyl-CoA ⇌ CoA + Acetylphosphate  (cytosol)
2. acetyl-phosphate:sulfite S-acetyltransferase (acyl-phosphate hydrolysing, 2-oxoethyl-forming), EC 2.3.3.15, 4.4.1.12
   Phosphate + Sulfoacetaldehyde → Acetylphosphate + Sulfite  (cytosol)
   Genes: NZ_CP004387_1_705467_707161
Subsystem: sulfoacetaldehyde degradation I

1. acetyl-CoA:phosphate acetyltransferase, EC 2.3.1.8
   Phosphate + Acetyl-CoA ⇌ CoA + Acetylphosphate  (cytosol)
2. ATP:acetate phosphotransferase, EC 2.7.2.15, 2.7.2.1
   ATP + Acetate ⇌ ADP + Acetylphosphate  (cytosol)
   Genes: NZ_CP004387_1_867508_866345
Subsystem: pyruvate fermentation to acetate II

1. acetyl-CoA:phosphate acetyltransferase, EC 2.3.1.8
   Phosphate + Acetyl-CoA ⇌ CoA + Acetylphosphate  (cytosol)
2. acetyl-phosphate:sulfite S-acetyltransferase (acyl-phosphate hydrolysing, 2-oxoethyl-forming), EC 2.3.3.15, 4.4.1.12
   Phosphate + Sulfoacetaldehyde → Acetylphosphate + Sulfite  (cytosol)
   Genes: NZ_CP004387_1_705467_707161
Subsystem: sulfolactate degradation II

1. Acetyl-CoA:acetyl-CoA C-acetyltransferase, EC 2.3.1.16, 2.3.1.9
   2 Acetyl-CoA ⇌ CoA + Acetoacetyl-CoA  (cytosol)
   Genes: NZ_CP004387_1_1227813_1226635 or NZ_CP004387_1_124381_123227 or NZ_CP004387_1_2464386_2463169 or NZ_CP004387_1_2850928_2852100 or NZ_CP004387_1_2972515_2971325
2. butanoyl-CoA:acetyl-CoA C-butanoyltransferase, EC 2.3.1.16
   Acetyl-CoA + Butyryl-CoA ⇌ CoA + 3-Oxohexanoyl-CoA  (cytosol)
Subsystem: ketolysis

1. L-Glutamate:NAD+ oxidoreductase (deaminating), EC 1.4.1.3
   H2O + NAD + L-Glutamate ⇌ H+ + NH3 + NADH + 2-Oxoglutarate  (cytosol)
   Genes: NZ_CP004387_1_4135373_4134042
Subsystem: L-glutamate degradation I

1. L-Glutamate:NAD+ oxidoreductase (deaminating), EC 1.4.1.3
   H2O + NAD + L-Glutamate ⇌ H+ + NH3 + NADH + 2-Oxoglutarate  (cytosol)
   Genes: NZ_CP004387_1_4135373_4134042
2. L-Glutamate:NADP+ oxidoreductase (deaminating), EC 1.4.1.4
   H2O + L-Glutamate + NADP ⇌ H+ + NH3 + 2-Oxoglutarate + NADPH  (cytosol)
   Genes: NZ_CP004387_1_357126_361532 and NZ_CP004387_1_361601_363004
Subsystem: L-glutamate biosynthesis II

1. L-Glutamate:NAD+ oxidoreductase (deaminating), EC 1.4.1.3
   H2O + NAD + L-Glutamate ⇌ H+ + NH3 + NADH + 2-Oxoglutarate  (cytosol)
   Genes: NZ_CP004387_1_4135373_4134042
2. L-Glutamate:NADP+ oxidoreductase (deaminating), EC 1.4.1.4
   H2O + L-Glutamate + NADP ⇌ H+ + NH3 + 2-Oxoglutarate + NADPH  (cytosol)
   Genes: NZ_CP004387_1_357126_361532 and NZ_CP004387_1_361601_363004
Subsystem: L-glutamate degradation X

1. L-Glutamate:NAD+ oxidoreductase (deaminating), EC 1.4.1.3
   H2O + NAD + L-Glutamate ⇌ H+ + NH3 + NADH + 2-Oxoglutarate  (cytosol)
   Genes: NZ_CP004387_1_4135373_4134042
Subsystem: ethene biosynthesis IV (engineered)

1. L-Glutamate:NADP+ oxidoreductase (deaminating), EC 1.4.1.4
   H2O + L-Glutamate + NADP ⇌ H+ + NH3 + 2-Oxoglutarate + NADPH  (cytosol)
   Genes: NZ_CP004387_1_357126_361532 and NZ_CP004387_1_361601_363004
Subsystem: L-glutamate biosynthesis III

1. L-Glutamine amidohydrolase, EC 3.5.1.38, 3.5.1.2
   H2O + L-Glutamine → NH3 + L-Glutamate  (cytosol)
2. D-Glutamine amidohydrolase, EC 3.5.1.38, 3.5.1.2
   H2O + D-Glutamine → NH3 + D-Glutamate  (cytosol)
Subsystem: L-glutamine degradation I

1. L-Glutamine amidohydrolase, EC 3.5.1.38, 3.5.1.2
   H2O + L-Glutamine → NH3 + L-Glutamate  (cytosol)
2. D-Glutamine amidohydrolase, EC 3.5.1.38, 3.5.1.2
   H2O + D-Glutamine → NH3 + D-Glutamate  (cytosol)
Subsystem: L-glutamate biosynthesis I

1. L-Alanine:2-oxoglutarate aminotransferase, EC 2.6.1.2
   2-Oxoglutarate + L-Alanine ⇌ Pyruvate + L-Glutamate  (cytosol)
   Genes: NZ_CP004387_1_1675642_1674452
Subsystem: L-alanine degradation III

1. L-Alanine:2-oxoglutarate aminotransferase, EC 2.6.1.2
   2-Oxoglutarate + L-Alanine ⇌ Pyruvate + L-Glutamate  (cytosol)
   Genes: NZ_CP004387_1_1675642_1674452
Subsystem: L-alanine biosynthesis II

1. 2,5-dioxopentanoate:NADP+ 5-oxidoreductase, EC 1.2.1.3, 1.1.1.70
   H2O + NADP + 2,5-Dioxopentanoate ⇌ 2 H+ + 2-Oxoglutarate + NADPH  (cytosol)
   Genes: NZ_CP004387_1_122227_120842 or NZ_CP004387_1_1313440_1312046 or NZ_CP004387_1_1556292_1557737 or NZ_CP004387_1_1605592_1607118 or NZ_CP004387_1_2084304_2082997 or NZ_CP004387_1_2840648_2839215 or NZ_CP004387_1_773321_771885
Subsystem: trans-4-hydroxy-L-proline degradation II

1. 2,5-dioxopentanoate:NADP+ 5-oxidoreductase, EC 1.2.1.3, 1.1.1.70
   H2O + NADP + 2,5-Dioxopentanoate ⇌ 2 H+ + 2-Oxoglutarate + NADPH  (cytosol)
   Genes: NZ_CP004387_1_122227_120842 or NZ_CP004387_1_1313440_1312046 or NZ_CP004387_1_1556292_1557737 or NZ_CP004387_1_1605592_1607118 or NZ_CP004387_1_2084304_2082997 or NZ_CP004387_1_2840648_2839215 or NZ_CP004387_1_773321_771885
2. L-Arabinonate hydro-lyase, EC 4.2.1.25
   L-Arabinonate → H2O + 2-Dehydro-3-deoxy-L-pentonate  (cytosol)
   Genes: NZ_CP004387_1_466888_465050
Subsystem: L-arabinose degradation III

1. 2,5-dioxopentanoate:NADP+ 5-oxidoreductase, EC 1.2.1.3, 1.1.1.70
   H2O + NADP + 2,5-Dioxopentanoate ⇌ 2 H+ + 2-Oxoglutarate + NADPH  (cytosol)
   Genes: NZ_CP004387_1_122227_120842 or NZ_CP004387_1_1313440_1312046 or NZ_CP004387_1_1556292_1557737 or NZ_CP004387_1_1605592_1607118 or NZ_CP004387_1_2084304_2082997 or NZ_CP004387_1_2840648_2839215 or NZ_CP004387_1_773321_771885
Subsystem: D-arabinose degradation III

1. 2,5-dioxopentanoate:NADP+ 5-oxidoreductase, EC 1.2.1.3, 1.1.1.70
   H2O + NADP + 2,5-Dioxopentanoate ⇌ 2 H+ + 2-Oxoglutarate + NADPH  (cytosol)
   Genes: NZ_CP004387_1_122227_120842 or NZ_CP004387_1_1313440_1312046 or NZ_CP004387_1_1556292_1557737 or NZ_CP004387_1_1605592_1607118 or NZ_CP004387_1_2084304_2082997 or NZ_CP004387_1_2840648_2839215 or NZ_CP004387_1_773321_771885
Subsystem: D-galacturonate degradation II

1. 2,5-dioxopentanoate:NADP+ 5-oxidoreductase, EC 1.2.1.3, 1.1.1.70
   H2O + NADP + 2,5-Dioxopentanoate ⇌ 2 H+ + 2-Oxoglutarate + NADPH  (cytosol)
   Genes: NZ_CP004387_1_122227_120842 or NZ_CP004387_1_1313440_1312046 or NZ_CP004387_1_1556292_1557737 or NZ_CP004387_1_1605592_1607118 or NZ_CP004387_1_2084304_2082997 or NZ_CP004387_1_2840648_2839215 or NZ_CP004387_1_773321_771885
Subsystem: D-galactarate degradation II

1. 2,5-dioxopentanoate:NADP+ 5-oxidoreductase, EC 1.2.1.3, 1.1.1.70
   H2O + NADP + 2,5-Dioxopentanoate ⇌ 2 H+ + 2-Oxoglutarate + NADPH  (cytosol)
   Genes: NZ_CP004387_1_122227_120842 or NZ_CP004387_1_1313440_1312046 or NZ_CP004387_1_1556292_1557737 or NZ_CP004387_1_1605592_1607118 or NZ_CP004387_1_2084304_2082997 or NZ_CP004387_1_2840648_2839215 or NZ_CP004387_1_773321_771885
Subsystem: D-glucarate degradation II

1. 2,5-dioxopentanoate:NADP+ 5-oxidoreductase, EC 1.2.1.3, 1.1.1.70
   H2O + NADP + 2,5-Dioxopentanoate ⇌ 2 H+ + 2-Oxoglutarate + NADPH  (cytosol)
   Genes: NZ_CP004387_1_122227_120842 or NZ_CP004387_1_1313440_1312046 or NZ_CP004387_1_1556292_1557737 or NZ_CP004387_1_1605592_1607118 or NZ_CP004387_1_2084304_2082997 or NZ_CP004387_1_2840648_2839215 or NZ_CP004387_1_773321_771885
Subsystem: D-glucuronate degradation II

1. 2,5-dioxopentanoate:NADP+ 5-oxidoreductase, EC 1.2.1.3, 1.1.1.70
   H2O + NADP + 2,5-Dioxopentanoate ⇌ 2 H+ + 2-Oxoglutarate + NADPH  (cytosol)
   Genes: NZ_CP004387_1_122227_120842 or NZ_CP004387_1_1313440_1312046 or NZ_CP004387_1_1556292_1557737 or NZ_CP004387_1_1605592_1607118 or NZ_CP004387_1_2084304_2082997 or NZ_CP004387_1_2840648_2839215 or NZ_CP004387_1_773321_771885
Subsystem: D-xylose degradation III

1. 2,5-dioxopentanoate:NADP+ 5-oxidoreductase, EC 1.2.1.3, 1.1.1.70
   H2O + NADP + 2,5-Dioxopentanoate ⇌ 2 H+ + 2-Oxoglutarate + NADPH  (cytosol)
   Genes: NZ_CP004387_1_122227_120842 or NZ_CP004387_1_1313440_1312046 or NZ_CP004387_1_1556292_1557737 or NZ_CP004387_1_1605592_1607118 or NZ_CP004387_1_2084304_2082997 or NZ_CP004387_1_2840648_2839215 or NZ_CP004387_1_773321_771885
Subsystem: L-lyxonate degradation

1. 2,5-dioxopentanoate:NADP+ 5-oxidoreductase, EC 1.2.1.3, 1.1.1.70
   H2O + NADP + 2,5-Dioxopentanoate ⇌ 2 H+ + 2-Oxoglutarate + NADPH  (cytosol)
   Genes: NZ_CP004387_1_122227_120842 or NZ_CP004387_1_1313440_1312046 or NZ_CP004387_1_1556292_1557737 or NZ_CP004387_1_1605592_1607118 or NZ_CP004387_1_2084304_2082997 or NZ_CP004387_1_2840648_2839215 or NZ_CP004387_1_773321_771885
Subsystem: D-xylose degradation V

1. oxalate:oxygen oxidoreductase, EC 1.2.3.4
   2 H+ + O2 + Oxalate → 2 CO2 + H2O2  (cytosol)
   Genes: NZ_CP004387_1_4087900_4086542
Subsystem: oxalate degradation IV

1. UDP-glucose:NAD+ 6-oxidoreductase, EC 1.1.1.22
   H2O + 2 NAD + UDP-glucose ⇌ 3 H+ + 2 NADH + UDPglucuronate  (cytosol)
   Genes: NZ_CP004387_1_2323632_2322364
Subsystem: UDP-alpha-D-glucuronate biosynthesis (from UDP-glucose)

1. UDP-glucose:NAD+ 6-oxidoreductase, EC 1.1.1.22
   H2O + 2 NAD + UDP-glucose ⇌ 3 H+ + 2 NADH + UDPglucuronate  (cytosol)
   Genes: NZ_CP004387_1_2323632_2322364
2. UDP-N-acetyl-D-glucosamine 4-epimerase, EC 5.1.3.2
   UDP-N-acetylglucosamine ⇌ UDP-N-acetyl-D-galactosamine  (cytosol)
   Genes: NZ_CP004387_1_2345782_2344787
Subsystem: teichuronic acid biosynthesis (B. subtilis 168)

1. UDP-glucose 4,6-hydro-lyase (UDP-4-dehydro-6-deoxy-D-glucose-forming), EC 4.2.1.76
   UDP-glucose → H2O + UDP-4-oxo-6-deoxy-D-glucose  (cytosol)
   Genes: NZ_CP004387_1_2345782_2344787
Subsystem: UDP-beta-L-rhamnose biosynthesis

1. ATP:acetate phosphotransferase, EC 2.7.2.15, 2.7.2.1
   ATP + Acetate ⇌ ADP + Acetylphosphate  (cytosol)
   Genes: NZ_CP004387_1_867508_866345
Subsystem: glycine degradation (Stickland reaction)

1. (3S)-citryl-CoA oxaloacetate-lyase (acetyl-CoA-forming), EC 4.1.3.34
   (3S)-Citryl-CoA ⇌ H+ + Acetyl-CoA + Oxaloacetate  (cytosol)
2. 1-hydroxyphenazine synthase, EC 1.3.8.13
   H+ + O2 + NADH + phenazine-1-carboxylic acid ⇌ H2O + CO2 + NAD + 1-hydroxyphenazine  (cytosol)
Subsystem: citrate degradation

1. L-Alanine:glyoxylate aminotransferase, EC 2.6.1.44
   Glyoxalate + L-Alanine → Pyruvate + Glycine  (cytosol)
   Genes: NZ_CP004387_1_2211486_2210374 or NZ_CP004387_1_770591_769383
Subsystem: glycine biosynthesis III

1. L-Alanine:NAD+ oxidoreductase (deaminating), EC 1.4.1.1
   H2O + NAD + L-Alanine → H+ + NH3 + Pyruvate + NADH  (cytosol)
Subsystem: L-alanine degradation IV

1. alanine racemase, EC 5.1.1.10, 5.1.1.1
   L-Alanine ⇌ D-Alanine  (cytosol)
   Genes: NZ_CP004387_1_3515950_3514946
Subsystem: L-alanine degradation I

1. alanine racemase, EC 5.1.1.10, 5.1.1.1
   L-Alanine ⇌ D-Alanine  (cytosol)
   Genes: NZ_CP004387_1_3515950_3514946
Subsystem: ansatrienin biosynthesis

1. alanine racemase, EC 5.1.1.10, 5.1.1.1
   L-Alanine ⇌ D-Alanine  (cytosol)
   Genes: NZ_CP004387_1_3515950_3514946
Subsystem: PWY-8072

1. UDP-N-acetyl-D-glucosamine 4-epimerase, EC 5.1.3.2
   UDP-N-acetylglucosamine ⇌ UDP-N-acetyl-D-galactosamine  (cytosol)
   Genes: NZ_CP004387_1_2345782_2344787
Subsystem: UDP-N-acetyl-D-galactosamine biosynthesis I

1. UDP-N-acetyl-D-glucosamine:NAD+ 6-oxidoreductase, EC 1.1.1.136
   H2O + 2 NAD + UDP-N-acetylglucosamine ⇌ 3 H+ + 2 NADH + UDP-N-acetyl-D-glucosaminouronate  (cytosol)
   Genes: NZ_CP004387_1_2353933_2352845
Subsystem: UDP-2,3-diacetamido-2,3-dideoxy-alpha-D-mannuronate biosynthesis

1. UDP-N-acetyl-D-glucosamine:NAD+ 6-oxidoreductase, EC 1.1.1.136
   H2O + 2 NAD + UDP-N-acetylglucosamine ⇌ 3 H+ + 2 NADH + UDP-N-acetyl-D-glucosaminouronate  (cytosol)
   Genes: NZ_CP004387_1_2353933_2352845
Subsystem: UDP-N-acetyl-alpha-D-galactosaminuronate biosynthesis

1. GTP 7,8-8,9-dihydrolase (diphosphate-forming), EC 3.5.4.25
   3 H2O + GTP → PPi + 3 H+ + Formate + 2,5-Diamino-6-(5'-phosphoribosylamino)-4-pyrimidineone  (cytosol)
   Genes: NZ_CP004387_1_3504761_3503655
2. 2-amino-4-hydroxy-6-(D-erythro-1,2,3-trihydroxypropyl)-7,8-dihydropteridine glycolaldehyde-lyase, EC 4.1.2.25
   Dihydroneopterin → Glycolaldehyde + 6-hydroxymethyl dihydropterin  (cytosol)
Subsystem: 6-hydroxymethyl-dihydropterin diphosphate biosynthesis III (Chlamydia)

1. L-lysine,NADPH:oxygen oxidoreductase (6-hydroxylating), EC 1.14.13.59, 1.13.12.10
   O2 + NADPH + L-Lysine → H2O + NADP + N6-Hydroxy-L-lysine  (cytosol)
Subsystem: aerobactin biosynthesis

1. L-lysine carboxy-lyase (cadaverine-forming), EC 4.1.1.18
   H+ + L-Lysine → CO2 + Cadaverine  (cytosol)
Subsystem: PWY0-1601

1. L-lysine carboxy-lyase (cadaverine-forming), EC 4.1.1.18
   H+ + L-Lysine → CO2 + Cadaverine  (cytosol)
Subsystem: lupanine biosynthesis

1. L-lysine carboxy-lyase (cadaverine-forming), EC 4.1.1.18
   H+ + L-Lysine → CO2 + Cadaverine  (cytosol)
Subsystem: desferrioxamine E biosynthesis

1. L-lysine carboxy-lyase (cadaverine-forming), EC 4.1.1.18
   H+ + L-Lysine → CO2 + Cadaverine  (cytosol)
Subsystem: desferrioxamine B biosynthesis

1. L-lysine carboxy-lyase (cadaverine-forming), EC 4.1.1.18
   H+ + L-Lysine → CO2 + Cadaverine  (cytosol)
Subsystem: bisucaberin biosynthesis

1. acetyl-CoA:glyoxylate C-acetyltransferase (thioester-hydrolysing, carboxymethyl-forming), EC 2.3.3.9, 4.1.3.2
   H2O + Glyoxalate + Acetyl-CoA → H+ + CoA + L-Malate  (cytosol)
   Genes: NZ_CP004387_1_1977251_1979410
Subsystem: glycolate and glyoxylate degradation II

1. acetyl-CoA:glyoxylate C-acetyltransferase (thioester-hydrolysing, carboxymethyl-forming), EC 2.3.3.9, 4.1.3.2
   H2O + Glyoxalate + Acetyl-CoA → H+ + CoA + L-Malate  (cytosol)
   Genes: NZ_CP004387_1_1977251_1979410
Subsystem: D-xylose degradation IV

1. acetyl-CoA:glyoxylate C-acetyltransferase (thioester-hydrolysing, carboxymethyl-forming), EC 2.3.3.9, 4.1.3.2
   H2O + Glyoxalate + Acetyl-CoA → H+ + CoA + L-Malate  (cytosol)
   Genes: NZ_CP004387_1_1977251_1979410
2. L-Arabinonate hydro-lyase, EC 4.2.1.25
   L-Arabinonate → H2O + 2-Dehydro-3-deoxy-L-pentonate  (cytosol)
   Genes: NZ_CP004387_1_466888_465050
Subsystem: L-arabinose degradation IV

1. ATP:L-aspartate 4-phosphotransferase, EC 2.7.2.4
   ATP + L-Aspartate ⇌ ADP + 4-Phospho-L-aspartate  (cytosol)
   Genes: NZ_CP004387_1_2537036_2535843
2. L-Aspartate-4-semialdehyde:NADP+ oxidoreductase (phosphorylating), EC 1.2.1.11
   Phosphate + NADP + L-Aspartate4-semialdehyde ⇌ H+ + NADPH + 4-Phospho-L-aspartate  (cytosol)
   Genes: NZ_CP004387_1_1828612_1829712
Subsystem: 3-dehydroquinate biosynthesis II (archaea)

1. ATP:L-aspartate 4-phosphotransferase, EC 2.7.2.4
   ATP + L-Aspartate ⇌ ADP + 4-Phospho-L-aspartate  (cytosol)
   Genes: NZ_CP004387_1_2537036_2535843
2. L-Aspartate-4-semialdehyde:NADP+ oxidoreductase (phosphorylating), EC 1.2.1.11
   Phosphate + NADP + L-Aspartate4-semialdehyde ⇌ H+ + NADPH + 4-Phospho-L-aspartate  (cytosol)
   Genes: NZ_CP004387_1_1828612_1829712
Subsystem: spermidine biosynthesis II

1. ATP:L-aspartate 4-phosphotransferase, EC 2.7.2.4
   ATP + L-Aspartate ⇌ ADP + 4-Phospho-L-aspartate  (cytosol)
   Genes: NZ_CP004387_1_2537036_2535843
2. L-Aspartate-4-semialdehyde:NADP+ oxidoreductase (phosphorylating), EC 1.2.1.11
   Phosphate + NADP + L-Aspartate4-semialdehyde ⇌ H+ + NADPH + 4-Phospho-L-aspartate  (cytosol)
   Genes: NZ_CP004387_1_1828612_1829712
Subsystem: grixazone biosynthesis

1. ATP:L-aspartate 4-phosphotransferase, EC 2.7.2.4
   ATP + L-Aspartate ⇌ ADP + 4-Phospho-L-aspartate  (cytosol)
   Genes: NZ_CP004387_1_2537036_2535843
2. L-Aspartate-4-semialdehyde:NADP+ oxidoreductase (phosphorylating), EC 1.2.1.11
   Phosphate + NADP + L-Aspartate4-semialdehyde ⇌ H+ + NADPH + 4-Phospho-L-aspartate  (cytosol)
   Genes: NZ_CP004387_1_1828612_1829712
Subsystem: L-methionine biosynthesis IV

1. ATP:L-aspartate 4-phosphotransferase, EC 2.7.2.4
   ATP + L-Aspartate ⇌ ADP + 4-Phospho-L-aspartate  (cytosol)
   Genes: NZ_CP004387_1_2537036_2535843
2. L-Aspartate-4-semialdehyde:NADP+ oxidoreductase (phosphorylating), EC 1.2.1.11
   Phosphate + NADP + L-Aspartate4-semialdehyde ⇌ H+ + NADPH + 4-Phospho-L-aspartate  (cytosol)
   Genes: NZ_CP004387_1_1828612_1829712
Subsystem: cremeomycin biosynthesis

1. ATP:L-aspartate 4-phosphotransferase, EC 2.7.2.4
   ATP + L-Aspartate ⇌ ADP + 4-Phospho-L-aspartate  (cytosol)
   Genes: NZ_CP004387_1_2537036_2535843
2. L-Aspartate-4-semialdehyde:NADP+ oxidoreductase (phosphorylating), EC 1.2.1.11
   Phosphate + NADP + L-Aspartate4-semialdehyde ⇌ H+ + NADPH + 4-Phospho-L-aspartate  (cytosol)
   Genes: NZ_CP004387_1_1828612_1829712
Subsystem: PWY-6559-2